Model Exported from COBRA Toolbox (emilpaulitz/PCM): MetaCyc:Calvin-Benson-Bassham cycle
Organism: an organism or community that the file does not name
34 reactions and 19 genes.

1. D-Fructose-1,6-bisphosphate 1-phosphohydrolase, EC 3.1.3.11
   H2O, water + Fructose 1,6-bisphosphate + 4.18011 prot_G00855 => Orthophosphate + 2 H+, proton + D-Fructose 6-phosphate  (chloroplast)
   Genes: ATYo_0_3G49160

2. D-glyceraldehyde-3-phosphate:NADP+ oxidoreductase (phosphorylating), EC 1.2.1.13, 1.2.1.59
   Nicotinamide adenine dinucleotide phosphate - reduced + H+, proton + 3-Phospho-D-glyceroyl phosphate + 0.0234215 prot_G00796 => Nicotinamide adenine dinucleotide phosphate + Orthophosphate + Glyceraldehyde 3-phosphate  (chloroplast)
   Genes: ATYo_0_3G35610

3. D-glyceraldehyde-3-phosphate aldose-ketose-isomerase, EC 5.3.1.1
   Glyceraldehyde 3-phosphate + 0.00227774 prot_G00527 => glycerone phosphate  (chloroplast)
   Genes: ATYo_0_2G20830

4. D-glyceraldehyde-3-phosphate aldose-ketose-isomerase (reversible), EC 5.3.1.1
   glycerone phosphate + 0.00711163 prot_G00527 => Glyceraldehyde 3-phosphate  (chloroplast)
   Genes: ATYo_0_2G20830

5. D-Fructose 6-phosphate:D-glyceraldehyde-3-phosphate glycolaldehyde transferase, EC 2.2.1.1
   D-Fructose 6-phosphate + Glyceraldehyde 3-phosphate + 0.173307 prot_G00465 => 2 H+, proton + Xylulose 5-phosphate + Erythrose 4-phosphate  (chloroplast)
   Genes: ATYo_0_2G43730

6. D-glyceraldehyde-3-phosphate:NADP+ oxidoreductase (phosphorylating), EC 1.2.1.13, 1.2.1.59
   Nicotinamide adenine dinucleotide phosphate - reduced + H+, proton + 3-Phospho-D-glyceroyl phosphate + 0.0236224 prot_G00114 + 0.0262377 prot_G00337 => Nicotinamide adenine dinucleotide phosphate + Orthophosphate + Glyceraldehyde 3-phosphate  (chloroplast)
   Genes: ATYo_0_1G22040 and ATYo_0_1G42180

7. D-Fructose 6-phosphate:D-glyceraldehyde-3-phosphate glycolaldehyde transferase, EC 2.2.1.1
   D-Fructose 6-phosphate + Glyceraldehyde 3-phosphate + 0.173354 prot_G00918 => 2 H+, proton + Xylulose 5-phosphate + Erythrose 4-phosphate  (chloroplast)
   Genes: ATYo_0_3G55460

8. D-glyceraldehyde-3-phosphate:NADP+ oxidoreductase (phosphorylating), EC 1.2.1.13, 1.2.1.59
   Nicotinamide adenine dinucleotide phosphate - reduced + H+, proton + 3-Phospho-D-glyceroyl phosphate + 0.0236224 prot_G00114 + 0.0234215 prot_G00796 => Nicotinamide adenine dinucleotide phosphate + Orthophosphate + Glyceraldehyde 3-phosphate  (chloroplast)
   Genes: ATYo_0_1G22040 and ATYo_0_3G35610

9. D-fructose-1,6-bisphosphate D-glyceraldehyde-3-phosphate-lyase (glycerone-phosphate-forming) (reversible), EC 4.1.2.13
   4 H+, proton + glycerone phosphate + Glyceraldehyde 3-phosphate + 1.22417 prot_G00420 => Fructose 1,6-bisphosphate  (chloroplast)
   Genes: ATYo_0_2G10100

10. D-fructose-1,6-bisphosphate D-glyceraldehyde-3-phosphate-lyase (glycerone-phosphate-forming), EC 4.1.2.13
   Fructose 1,6-bisphosphate + 0.151835 prot_G00420 => 4 H+, proton + glycerone phosphate + Glyceraldehyde 3-phosphate  (chloroplast)
   Genes: ATYo_0_2G10100

11. D-glyceraldehyde-3-phosphate:NADP+ oxidoreductase (phosphorylating), EC 1.2.1.13, 1.2.1.59
   Nicotinamide adenine dinucleotide phosphate - reduced + H+, proton + 3-Phospho-D-glyceroyl phosphate + 0.0262377 prot_G00337 + 0.0234215 prot_G00796 => Nicotinamide adenine dinucleotide phosphate + Orthophosphate + Glyceraldehyde 3-phosphate  (chloroplast)
   Genes: ATYo_0_1G42180 and ATYo_0_3G35610

12. D-fructose-1,6-bisphosphate D-glyceraldehyde-3-phosphate-lyase (glycerone-phosphate-forming) (reversible), EC 4.1.2.13
   4 H+, proton + glycerone phosphate + Glyceraldehyde 3-phosphate + 1.24014 prot_G00427 => Fructose 1,6-bisphosphate  (chloroplast)
   Genes: ATYo_0_2G21000

13. D-fructose-1,6-bisphosphate D-glyceraldehyde-3-phosphate-lyase (glycerone-phosphate-forming), EC 4.1.2.13
   Fructose 1,6-bisphosphate + 0.153816 prot_G00427 => 4 H+, proton + glycerone phosphate + Glyceraldehyde 3-phosphate  (chloroplast)
   Genes: ATYo_0_2G21000

14. D-Fructose 6-phosphate:D-glyceraldehyde-3-phosphate glycolaldehyde transferase (reversible), EC 2.2.1.1
   2 H+, proton + Xylulose 5-phosphate + Erythrose 4-phosphate + 0.173307 prot_G00465 => D-Fructose 6-phosphate + Glyceraldehyde 3-phosphate  (chloroplast)
   Genes: ATYo_0_2G43730

15. D-fructose-1,6-bisphosphate D-glyceraldehyde-3-phosphate-lyase (glycerone-phosphate-forming) (reversible), EC 4.1.2.13
   4 H+, proton + glycerone phosphate + Glyceraldehyde 3-phosphate + 1.24274 prot_G00955 => Fructose 1,6-bisphosphate  (chloroplast)
   Genes: ATYo_0_4G46330

16. D-fructose-1,6-bisphosphate D-glyceraldehyde-3-phosphate-lyase (glycerone-phosphate-forming), EC 4.1.2.13
   Fructose 1,6-bisphosphate + 0.154139 prot_G00955 => 4 H+, proton + glycerone phosphate + Glyceraldehyde 3-phosphate  (chloroplast)
   Genes: ATYo_0_4G46330

17. D-Fructose 6-phosphate:D-glyceraldehyde-3-phosphate glycolaldehyde transferase (reversible), EC 2.2.1.1
   2 H+, proton + Xylulose 5-phosphate + Erythrose 4-phosphate + 0.173354 prot_G00918 => D-Fructose 6-phosphate + Glyceraldehyde 3-phosphate  (chloroplast)
   Genes: ATYo_0_3G55460

18. sedoheptulose 1,7-bisphosphate D-glyceraldehyde-3-phosphate-lyase (reversible), EC 4.1.2.13
   glycerone phosphate + Erythrose 4-phosphate + 1.22417 prot_G00420 => Sedoheptulose 1,7-bisphosphate  (chloroplast)
   Genes: ATYo_0_2G10100

19. sedoheptulose 1,7-bisphosphate D-glyceraldehyde-3-phosphate-lyase, EC 4.1.2.13
   Sedoheptulose 1,7-bisphosphate + 3264.44 prot_G00420 => glycerone phosphate + Erythrose 4-phosphate  (chloroplast)
   Genes: ATYo_0_2G10100

20. sedoheptulose 1,7-bisphosphate D-glyceraldehyde-3-phosphate-lyase (reversible), EC 4.1.2.13
   glycerone phosphate + Erythrose 4-phosphate + 1.24014 prot_G00427 => Sedoheptulose 1,7-bisphosphate  (chloroplast)
   Genes: ATYo_0_2G21000

21. sedoheptulose 1,7-bisphosphate D-glyceraldehyde-3-phosphate-lyase, EC 4.1.2.13
   Sedoheptulose 1,7-bisphosphate + 3307.04 prot_G00427 => glycerone phosphate + Erythrose 4-phosphate  (chloroplast)
   Genes: ATYo_0_2G21000

22. sedoheptulose 1,7-bisphosphate D-glyceraldehyde-3-phosphate-lyase (reversible), EC 4.1.2.13
   glycerone phosphate + Erythrose 4-phosphate + 1.24274 prot_G00955 => Sedoheptulose 1,7-bisphosphate  (chloroplast)
   Genes: ATYo_0_4G46330

23. sedoheptulose 1,7-bisphosphate D-glyceraldehyde-3-phosphate-lyase, EC 4.1.2.13
   Sedoheptulose 1,7-bisphosphate + 3313.98 prot_G00955 => glycerone phosphate + Erythrose 4-phosphate  (chloroplast)
   Genes: ATYo_0_4G46330

24. Sedoheptulose 1,7-bisphosphate 1-phosphohydrolase, EC 3.1.3.11, 3.1.3.37
   H2O, water + Sedoheptulose 1,7-bisphosphate + 2.33294 prot_G00690 => Orthophosphate + Sedoheptulose 7-phosphate  (chloroplast)
   Genes: ATYo_0_3G50840

25. D-Ribulose-5-phosphate 3-epimerase (reversible), EC 5.1.3.1
   Xylulose 5-phosphate + 0.000975235 prot_G01459 => Ribulose 5-phosphate  (chloroplast)
   Genes: ATYo_0_5G60060

26. D-Ribulose-5-phosphate 3-epimerase, EC 5.1.3.1
   Ribulose 5-phosphate + 0.000975235 prot_G01459 => Xylulose 5-phosphate  (chloroplast)
   Genes: ATYo_0_5G60060

27. Ru5P kinase, EC 2.7.1.19
   Adenosine 5-triphosphate + Ribulose 5-phosphate + 0.0168559 prot_G00004 => Adenosine 5-diphosphate + H+, proton + Ribulose 1,5-bisphosphate  (chloroplast)
   Genes: ATYo_0_1G38810

28. ATP:3-phospho-D-glycerate 1-phosphotransferase (reversible), EC 2.7.2.3
   Adenosine 5-diphosphate + 3-Phospho-D-glyceroyl phosphate + 0.00435667 prot_G00138 => Adenosine 5-triphosphate + 3-Phosphoglycerate  (chloroplast)
   Genes: ATYo_0_1G51650

29. ATP:3-phospho-D-glycerate 1-phosphotransferase, EC 2.7.2.3
   Adenosine 5-triphosphate + 3-Phosphoglycerate + 0.135432 prot_G00138 => Adenosine 5-diphosphate + 3-Phospho-D-glyceroyl phosphate  (chloroplast)
   Genes: ATYo_0_1G51650

30. ATP:3-phospho-D-glycerate 1-phosphotransferase (reversible), EC 2.7.2.3
   Adenosine 5-diphosphate + 3-Phospho-D-glyceroyl phosphate + 0.00436922 prot_G00692 => Adenosine 5-triphosphate + 3-Phosphoglycerate  (chloroplast)
   Genes: ATYo_0_3G21610

31. ATP:3-phospho-D-glycerate 1-phosphotransferase, EC 2.7.2.3
   Adenosine 5-triphosphate + 3-Phosphoglycerate + 0.135823 prot_G00692 => Adenosine 5-diphosphate + 3-Phospho-D-glyceroyl phosphate  (chloroplast)
   Genes: ATYo_0_3G21610

32. RuBisCO, EC 4.1.1.39
   H2O, water + Ribulose 1,5-bisphosphate + CO2, carbon dioxide + 1.14905 prot_G00315 + 3.58774 prot_O03042 => 2 H+, proton + 2 3-Phosphoglycerate + rubisco carboxylation/oxygenation constraint  (chloroplast)
   Genes: ATYo_0_1G59880 and AtCg00490

33. RuBisCO, EC 4.1.1.39
   H2O, water + Ribulose 1,5-bisphosphate + CO2, carbon dioxide + 1.15244 prot_G01211 + 3.58774 prot_O03042 => 2 H+, proton + 2 3-Phosphoglycerate + rubisco carboxylation/oxygenation constraint  (chloroplast)
   Genes: ATYo_0_5G38050 and AtCg00490

34. RuBisCO, EC 4.1.1.39
   H2O, water + Ribulose 1,5-bisphosphate + CO2, carbon dioxide + 1.15257 prot_G01265 + 3.58774 prot_O03042 => 2 H+, proton + 2 3-Phosphoglycerate + rubisco carboxylation/oxygenation constraint  (chloroplast)
   Genes: ATYo_0_5G38060 and AtCg00490

Genes: ATYo_0_3G49160, ATYo_0_2G20830, ATYo_0_3G35610, ATYo_0_1G22040, ATYo_0_1G42180, ATYo_0_2G43730, ATYo_0_3G55460, ATYo_0_2G10100, ATYo_0_2G21000, ATYo_0_4G46330, ATYo_0_1G51650, ATYo_0_3G21610, ATYo_0_5G60060, ATYo_0_3G50840, ATYo_0_1G59880, AtCg00490, ATYo_0_5G38050, ATYo_0_5G38060, ATYo_0_1G38810